Bdellovibrio_bacteriovorus_HD100_SEED_model (yw595/SEED): genome-scale metabolic model of Bdellovibrio bacteriovorus HD100
File Seed264462.1.xml in the GitHub repository yw595/SEED.

The model has 893 reactions, 928 metabolites and 509 genes. Metabolites by compartment: cytosol 811, extracellular 117.

Subsystems (reactions, genes):
- Reactions with no subsystem: 478, 186
- Exchange and demand reactions: 59, 0
- pyrimidine conversions: 27, 13
- Purine conversions: 19, 14
- Fatty Acid Biosynthesis FASII: 18, 8
- Folate Biosynthesis: 16, 8
- TCA Cycle: 13, 14
- KDO2-Lipid A biosynthesis: 12, 11
- De Novo Purine Biosynthesis: 11, 11
- Leucine Degradation and HMG-CoA Metabolism: 10, 13
- Heme and Siroheme Biosynthesis: 10, 8
- Isoleucine degradation: 9, 15
- Methionine Biosynthesis: 9, 8
- Coenzyme A Biosynthesis: 9, 7
- n-Phenylalkanoic acid degradation: 8, 5
- NAD and NADP cofactor biosynthesis global: 8, 7
- Riboflavin, FMN and FAD metabolism: 8, 5
- Sialic Acid Metabolism: 6, 6
- Mevalonate Branch of Isoprenoid Biosynthesis: 6, 5
- Common Pathway For Synthesis of Aromatic Compounds (DAHP synthase to chorismate): 5, 7
- Glycolysis and Gluconeogenesis: 5, 5
- Pyridoxin (Vitamin B6) Biosynthesis: 5, 4
- Valine degradation: 5, 5
- Polyamine Metabolism: 5, 5
- Lysine Biosynthesis DAP Pathway: 5, 5
- Menaquinone and Phylloquinone Biosynthesis: 5, 7
- Histidine Degradation: 5, 5
- Pentose phosphate pathway: 4, 3
- Glycerol and Glycerol-3-phosphate Uptake and Utilization: 4, 4
- Methylcitrate cycle: 4, 3
- Pyruvate metabolism I: anaplerotic reactions, PEP: 4, 4
- Formaldehyde assimilation: Ribulose monophosphate pathway: 4, 3
- Glutamine, Glutamate, Aspartate and Asparagine Biosynthesis: 4, 4
- Coenzyme B12 biosynthesis: 3, 1
- Branched-Chain Amino Acid Biosynthesis: 3, 2
- Butanol Biosynthesis: 3, 4
- Arginine and Ornithine Degradation: 3, 3
- Deoxyribose and Deoxynucleoside Catabolism: 3, 2
- Pterin biosynthesis: 3, 2
- Proline Synthesis: 3, 2
- Phenylalanine and Tyrosine Branches from Chorismate: 3, 1
- Sucrose Metabolism: 3, 2
- LOS core oligosaccharide biosynthesis: 3, 3
- MLST: 3, 2
- Proline, 4-hydroxyproline uptake and utilization: 3, 1
- Ubiquinone Biosynthesis: 3, 4
- Macromolecule biosynthesis: 3, 99
- Inositol catabolism: 2, 1
- Acetyl-CoA fermentation to Butyrate: 2, 2
- Alanine biosynthesis: 2, 3
- Threonine and Homoserine Biosynthesis: 2, 3
- Carotenoids: 2, 1
- Glycine cleavage system: 2, 3
- Methylglyoxal Metabolism: 2, 2
- Protection from Reactive Oxygen Species: 2, 6
- Serine-glyoxylate cycle: 2, 2
- Threonine degradation: 1, 1
- CMP-N-acetylneuraminate Biosynthesis: 1, 1
- Teichoic and lipoteichoic acids biosynthesis: 1, 1
- Chitin and N-acetylglucosamine utilization: 1, 1
- Methicillin resistance in Staphylococci: 1, 1
- D-ribose utilization: 1, 1
- Siderophore enterobactin biosynthesis and ferric enterbactin transport: 1, 1
- Lysine degradation: 1, 1
- Pyruvate metabolism II: acetyl-CoA, acetogenesis from pyruvate: 1, 1
- D-Tagatose and Galactitol Utilization: 1, 2
- Aromatic amino acid degradation: 1, 1
- Fructose utilization: 1, 1
- Serine Biosynthesis: 1, 2
- N-linked Glycosylation in Bacteria: 1, 1
- Protein Acetylation and Deacetylation in Bacteria: 1, 1
- Maltose and Maltodextrin Utilization: 1, 1
- Di-Inositol-Phosphate biosynthesis: 1, 1
- Thiamin biosynthesis: 1, 1
- Pyruvate Alanine Serine Interconversions: 1, 1
- One-carbon metabolism by tetrahydropterines: 1, 1
- Glycerolipid and Glycerophospholipid Metabolism in Bacteria: 1, 1
- Histidine Biosynthesis: 1, 2
- Mannose Metabolism: 1, 1
- Hexitol degradation: 1, 1
- Calvin-Benson cycle: 1, 1
- tRNA processing: 1, 5
- Glu-tRNA(Gln) transamidation: 1, 1
- Glycolate, glyoxylate interconversions: 1, 1
- Terminal cytochrome C oxidases: 1, 5
- Chorismate Synthesis: 1, 2
- tRNA modification Archaea Henri: 1, 2
- Propionyl-CoA to Succinyl-CoA Module: 1, 1
- Biotin biosynthesis: 1, 1

Biomass reaction Biomass: 34.7965 H2O + 40.1701 ATP + 0.00403434 NAD + 0.00403434 NADP + 0.00403434 CoA + 0.00403434 FAD + 0.00403434 Pyridoxal phosphate + 0.00403434 S-Adenosyl-L-methionine + 0.256013 L-Glutamate + 0.00403434 Heme + 0.00403434 Mn2+ + 0.595803 Glycine + 0.00403434 Zn2+ + 0.500058 L-Alanine + 0.209101 GTP + 0.333546 L-Lysine + 0.234679 L-Aspartate + 0.00403434 GSH + 0.00403434 Sulfate + 0.288275 L-Arginine + 0.129877 CTP + 0.256013 L-Glutamine + 0.209702 L-Serine + 0.00403434 Cu2+ + 0.149341 L-Methionine + 0.140267 UTP + 0.00403434 Ca2+ + 0.0551573 L-Tryptophan + 0.180562 L-Phenylalanine + 0.134251 L-Tyrosine + 0.0889802 L-Cysteine + 0.00403434 Tetrahydrofolate + 0.00403434 Cl- + 0.438657 L-Leucine + 0.0115952 dATP + 0.00403434 Putrescine + 0.0926226 L-Histidine + 0.215426 L-Proline + 0.234679 L-Asparagine + 0.00403434 Co2+ + 0.411598 L-Valine + 0.246647 L-Threonine + 0.00403434 10-Formyltetrahydrofolate + 0.00403434 K+ + 0.00403434 Riboflavin + 0.0118985 dGTP + 0.00403434 Mg_Mg + 0.00403434 Spermidine + 0.282551 L-Isoleucine + 0.00403434 5-Methyltetrahydrofolate + 0.0118985 dCTP + 0.0115952 TTP + 0.0290879 Bactoprenyl diphosphate + 0.00403434 Fe2+ + 0.00403434 fe3 + 0.00403434 ACP + 0.00403434 2-Demethylmenaquinone 8 + 0.0290879 core oligosaccharide lipid A + 0.00403434 Menaquinone 8 + 0.0408791 Phosphatidylglycerol dioctadecanoyl + 0.00403434 Ubiquinone-8 + 0.0290879 Peptidoglycan polymer (n subunits) + 0.0408791 Diisoheptadecanoylphosphatidylglycerol + 0.0408791 Dianteisoheptadecanoylphosphatidylglycerol + Protein biosynthesis + DNA replication + RNA transcription => 40 ADP + 39.996 Phosphate + 0.602396 PPi + 40 H+ + Biomass + 0.00403434 apo-ACP + 0.0290879 Peptidoglycan polymer (n-1 subunits)